Arginine biosynthesis - Limosilactobacillus reuteri subsp. reuteri JCM 1112
KEGG pathway lrf00220
Organism: Limosilactobacillus reuteri subsp. reuteri JCM 1112 (Prokaryotes > Bacteria > Bacilli > Limosilactobacillus)
The steps and any description are KEGG's general ones. This genome's genes are matched to them by orthology.
Class: Metabolism > Amino acid metabolism

## Arginine biosynthesis, ornithine => arginine (module M00844, complete in this genome)
1. Carbamoyl phosphate + L-Ornithine => L-Citrulline. Carbamoyl phosphate + L-Ornithine <=> Orthophosphate + L-Citrulline (R01398, EC 2.1.3.3). Catalysed by ornithine carbamoyltransferase: LAR_0419.
2. L-Citrulline + L-Aspartate => N-(L-Arginino)succinate. ATP + L-Citrulline + L-Aspartate <=> AMP + Diphosphate + N-(L-Arginino)succinate (R01954, EC 6.3.4.5). Catalysed by argininosuccinate synthase: LAR_0702.
3. N-(L-Arginino)succinate => L-Arginine + Fumarate. N-(L-Arginino)succinate <=> Fumarate + L-Arginine (R01086, EC 4.3.2.1). Catalysed by argininosuccinate lyase: LAR_0703.

## Further reactions
- Ammonia => L-Glutamine. ATP + L-Glutamate + Ammonia <=> ADP + Orthophosphate + L-Glutamine (R00253, EC 6.3.1.2). Catalysed by glutamine synthetase: LAR_1135.
- Ammonia <=> Carbamoyl phosphate. ATP + Ammonia + HCO3- <=> ADP + Carbamoyl phosphate + H2O (R00150, EC 2.7.2.2). Catalysed by carbamate kinase: LAR_0420.
- L-Arginine <=> L-Citrulline. L-Arginine + H2O <=> L-Citrulline + Ammonia (R00552, EC 3.5.3.6). Catalysed by arginine deiminase: LAR_0435.
- L-Glutamine => Ammonia. L-Glutamine + H2O <=> L-Glutamate + Ammonia (R00256, EC 3.5.1.2). Catalysed by glutaminase: LAR_1188, LAR_0237; phosphoribosylformylglycinamidine synthase subunit PurQ / glutaminase: LAR_0133.

## Modules complete in this genome
- Arginine biosynthesis, ornithine => arginine (M00844)
